Cysteine and methionine metabolism - Campylobacter jejuni subsp. jejuni PT14
KEGG pathway cjp00270
Organism: Campylobacter jejuni subsp. jejuni PT14 (Prokaryotes > Bacteria > Campylobacterota > Campylobacter)
Genes are placed on KEGG's reference pathway by orthology. The organism may not use every step.
Class: Metabolism > Amino acid metabolism

[Cysteine biosynthesis, serine => cysteine (module M00021, complete in this genome)]
(1) L-Serine <=> O-Acetyl-L-serine. L-Serine + Acetyl-CoA <=> O-Acetyl-L-serine + CoA (R00586, EC 2.3.1.30). Catalysed by serine O-acetyltransferase: A911_03695.
(2) O-Acetyl-L-serine + Hydrogen sulfide => L-Cysteine. O-Acetyl-L-serine + Hydrogen sulfide <=> L-Cysteine + Acetate (R00897, EC 2.5.1.47). Catalysed by cysteine synthase: A911_04405.

[Methionine biosynthesis, aspartate => homoserine => methionine (module M00017, partly present)]
(1) L-Aspartate => 4-Phospho-L-aspartate. ATP + L-Aspartate <=> ADP + 4-Phospho-L-aspartate (R00480, EC 2.7.2.4). Catalysed by aspartate kinase: A911_02840.
(2) 4-Phospho-L-aspartate => L-Aspartate 4-semialdehyde. L-Aspartate 4-semialdehyde + Orthophosphate + NADP+ <=> 4-Phospho-L-aspartate + NADPH + H+ (R02291, EC 1.2.1.11). Catalysed by aspartate-semialdehyde dehydrogenase: A911_04940.
(3) L-Aspartate 4-semialdehyde <=> L-Homoserine. L-Homoserine + NAD+ <=> L-Aspartate 4-semialdehyde + NADH + H+ (R01773, EC 1.1.1.3). Catalysed by homoserine dehydrogenase: A911_00720. Alternatively: L-Homoserine + NADP+ <=> L-Aspartate 4-semialdehyde + NADPH + H+ (R01775, EC 1.1.1.3). Catalysed by homoserine dehydrogenase: A911_00720.
(4) L-Homoserine <=> O-Succinyl-L-homoserine. Succinyl-CoA + L-Homoserine <=> CoA + O-Succinyl-L-homoserine (R01777, EC 2.3.1.46). Catalysed by homoserine O-succinyltransferase/O-acetyltransferase: A911_08310.
(5) O-Succinyl-L-homoserine => L-Cystathionine. Reaction R03260. No gene is listed for this step.
(6) From the product of step 3: L-Homoserine => O-Phospho-L-homoserine. ATP + L-Homoserine <=> ADP + O-Phospho-L-homoserine (R01771, EC 2.7.1.39). Catalysed by homoserine kinase: A911_00645.
(7) O-Phospho-L-homoserine => L-Cystathionine. Reaction R13363. No gene is listed for this step.
(8) L-Cystathionine => L-Homocysteine. L-Cystathionine + H2O <=> L-Homocysteine + Ammonia + Pyruvate (R01286, EC 4.4.1.13). Catalysed by cysteine-S-conjugate beta-lyase: A911_06770.
(9) L-Homocysteine => L-Methionine. 5-Methyltetrahydropteroyltri-L-glutamate + L-Homocysteine <=> Tetrahydropteroyltri-L-glutamate + L-Methionine (R04405, EC 2.1.1.14). Catalysed by 5-methyltetrahydropteroyltriglutamate--homocysteine methyltransferase: A911_05825.

[Further reactions]
L-Methionine => S-Adenosyl-L-methionine. Orthophosphate + Diphosphate + S-Adenosyl-L-methionine <=> ATP + L-Methionine + H2O (R00177, EC 2.5.1.6). Catalysed by S-adenosylmethionine synthetase: A911_05305.
5'-Methylthioadenosine => 5-Methylthio-D-ribose. 5'-Methylthioadenosine + H2O <=> Adenine + 5-Methylthio-D-ribose (R01401, EC 3.2.2.9). Catalysed by adenosylhomocysteine/aminodeoxyfutalosine nucleosidase: A911_00560.
5'-Methylthioadenosine => S-Methyl-5-thio-D-ribose 1-phosphate. 5'-Methylthioadenosine + Orthophosphate <=> Adenine + S-Methyl-5-thio-D-ribose 1-phosphate (R01402, EC 2.4.2.28). Catalysed by purine-nucleoside/S-methyl-5'-thioadenosine phosphorylase / adenosine deaminase: A911_05905.
S-Adenosyl-L-homocysteine => S-Ribosyl-L-homocysteine. S-Adenosyl-L-homocysteine + H2O <=> S-Ribosyl-L-homocysteine + Adenine (R00194, EC 3.2.2.9). Catalysed by adenosylhomocysteine/aminodeoxyfutalosine nucleosidase: A911_00560.
S-Ribosyl-L-homocysteine => L-Homocysteine. S-Ribosyl-L-homocysteine <=> (S)-4,5-Dihydroxypentane-2,3-dione + L-Homocysteine (R01291, EC 4.4.1.21). Catalysed by S-ribosylhomocysteine lyase: A911_05810.
Methanethiol => L-Methionine. O-Acetyl-L-homoserine + Methanethiol <=> L-Methionine + Acetate (R00651, EC 2.5.1.49). Catalysed by O-acetylhomoserine (thiol)-lyase: A911_08315.
L-Homoserine => O-Acetyl-L-homoserine. Acetyl-CoA + L-Homoserine <=> CoA + O-Acetyl-L-homoserine (R01776, EC 2.3.1.31). Catalysed by homoserine O-succinyltransferase/O-acetyltransferase: A911_08310.
O-Acetyl-L-homoserine => L-Homocysteine. O-Acetyl-L-homoserine + Hydrogen sulfide <=> L-Homocysteine + Acetate (R01287, EC 2.5.1.49). Catalysed by O-acetylhomoserine (thiol)-lyase: A911_08315.
O-Acetyl-L-homoserine => L-Homocysteine. O-Acetyl-L-homoserine + Thiosulfate + Thioredoxin + H+ <=> L-Homocysteine + Sulfite + Thioredoxin disulfide + Acetate (R02026). Catalysed by O-acetylhomoserine (thiol)-lyase: A911_08315.
2-Oxobutanoate <=> (S)-2-Aminobutanoate. (S)-2-Aminobutanoate + 2-Oxoglutarate <=> 2-Oxobutanoate + L-Glutamate (R10991, EC 2.6.1.42). Catalysed by branched-chain amino acid aminotransferase: A911_01300.
L-Cysteine <=> Pyruvate. L-Cysteine + H2O <=> Hydrogen sulfide + Pyruvate + Ammonia (R00782, EC 4.4.1.13). Catalysed by cysteine-S-conjugate beta-lyase: A911_06770.
3-Sulfino-L-alanine => 3-Sulfinylpyruvate. 3-Sulfino-L-alanine + 2-Oxoglutarate <=> 3-Sulfinylpyruvate + L-Glutamate (R02619, EC 2.6.1.1). Catalysed by aspartate aminotransferase: A911_03690.
Mercaptopyruvate => 3-Mercaptolactate. 3-Mercaptolactate + NAD+ <=> Mercaptopyruvate + NADH + H+ (R03104, EC 1.1.1.27). Catalysed by L-lactate dehydrogenase: A911_05655.
L-Cysteine <=> Mercaptopyruvate. L-Cysteine + 2-Oxoglutarate <=> Mercaptopyruvate + Glutamate (R00896, EC 2.6.1.1). Catalysed by aspartate aminotransferase: A911_03690.
L-Cysteate <=> 3-Sulfopyruvate. L-Cysteate + 2-Oxoglutarate <=> 3-Sulfopyruvate + L-Glutamate (R02433, EC 2.6.1.1). Catalysed by aspartate aminotransferase: A911_03690.
L-Cysteine <=> D-Cysteine (R00903, EC 5.1.1.10). Catalysed by amino-acid racemase: A911_00400.
L-Cystine => Thiocysteine. L-Cystine + H2O <=> Pyruvate + Ammonia + Thiocysteine (R02408, EC 4.4.1.13). Catalysed by cysteine-S-conjugate beta-lyase: A911_06770.
L-Serine => Dehydroalanine. L-Serine <=> Dehydroalanine + H2O (R00590, EC 4.3.1.17). Catalysed by L-serine dehydratase: A911_07820.
O-Phospho-L-serine <=> 3-Phosphonooxypyruvate. O-Phospho-L-serine + 2-Oxoglutarate <=> 3-Phosphonooxypyruvate + L-Glutamate (R04173, EC 2.6.1.52). Catalysed by phosphoserine aminotransferase: A911_01575.
3-Phosphonooxypyruvate <=> 3-Phospho-D-glycerate. 3-Phospho-D-glycerate + NAD+ <=> 3-Phosphonooxypyruvate + NADH + H+ (R01513, EC 1.1.1.95). Catalysed by D-3-phosphoglycerate dehydrogenase / 2-oxoglutarate reductase: A911_04305.
O-Phospho-L-serine => L-Cysteine. O-Phospho-L-serine + Hydrogen sulfide <=> L-Cysteine + Orthophosphate (R07274, EC 2.5.1.47). Catalysed by cysteine synthase: A911_04405.
(2R)-3-Sulfolactate <=> 3-Sulfopyruvate. (2R)-3-Sulfolactate + NAD+ <=> 3-Sulfopyruvate + NADH + H+ (R07136, EC 1.1.1.37). Catalysed by malate dehydrogenase: A911_02590.

[Modules complete in this genome]
Cysteine biosynthesis, serine => cysteine (M00021)
